HepG2_ecModel_batch_MEM (SysBioChalmers/EnzymeConstrained_humanModels): Transport (part 27 of 70)
Organism: an organism or community that the file does not name
16366 reactions and 2060 genes.
The model file names no subsystems; reactions are grouped by the subsystem or pathway that their identifiers have in BiGG, VMH, KEGG or MetaCyc, so a group may be only a fragment of its pathway.

- 0.0241721 prot_P46977 [extracellular] + pmet_HMR_0925 [Golgi apparatus] → digalactosylceramide [Golgi apparatus] + UDP [Golgi apparatus]. (No12), no gene assigned.
- 0.0241721 prot_P46977 [extracellular] + pmet_HMR_0926 [cytosol] → LacCer pool [cytosol] + UDP [cytosol]. (No12), no gene assigned.
- 29.6678 prot_pool [peroxisome] → prot_P47985 [extracellular]. draw_prot_P47985, encoded by UQCRFS1.
- pmet_HMR_6918 [mitochondria] + 1.98413e-06 prot_P47985 [extracellular] → 2 ferrocytochrome C [mitochondria] + 4 H+ [cytosol] + ubiquinone [mitochondria]. (No6), no gene assigned.
- 70.5221 prot_pool [peroxisome] → prot_P48029 [extracellular]. draw_prot_P48029, encoded by SLC6A8.
- pmet_HMR_1659 [cytosol] + 1.07666e-06 prot_P48029 [extracellular] → ADP [cytosol] + choloyl-CoA [peroxisome] + Pi [cytosol]. (No3), no gene assigned.
- 1.07666e-06 prot_P48029 [extracellular] + pmet_HMR_3008 [cytosol] → ADP [cytosol] + Pi [cytosol] + propanoyl-CoA [peroxisome]. (No3), no gene assigned.
- 1.07666e-06 prot_P48029 [extracellular] + pmet_HMR_3011 [cytosol] → ADP [cytosol] + palmitoyl-CoA [peroxisome] + Pi [cytosol]. (No3), no gene assigned.
- 1.07666e-06 prot_P48029 [extracellular] + pmet_HMR_3013 [cytosol] → ADP [cytosol] + linoleoyl-CoA [peroxisome] + Pi [cytosol]. (No3), no gene assigned.
- 1.07666e-06 prot_P48029 [extracellular] + pmet_HMR_3014 [cytosol] → ADP [cytosol] + arachidonyl-CoA [peroxisome] + Pi [cytosol]. (No3), no gene assigned.
- 1.07666e-06 prot_P48029 [extracellular] + pmet_HMR_3017 [cytosol] → (13Z)-eicosenoyl-CoA [peroxisome] + ADP [cytosol] + Pi [cytosol]. (No3), no gene assigned.
- 23.2771 prot_pool [peroxisome] → prot_P48047 [extracellular]. draw_prot_P48047, encoded by ATP5O.
- pmet_HMR_6916 [mitochondria] + 1.16713e-06 prot_P48047 [extracellular] → ATP [mitochondria] + 4 H+ [mitochondria] + H2O [mitochondria]. (No140), no gene assigned.
- 30.3656 prot_pool [peroxisome] → prot_P48060 [extracellular]. draw_prot_P48060, encoded by GLIPR1.
- pmet_HMR_0025 [nucleus] + 5.96474e-06 prot_P48060 [extracellular] → activation-ppara [cytosol]. (No5), no gene assigned.
- 105.043 prot_pool [peroxisome] → prot_P48200 [extracellular]. draw_prot_P48200, encoded by IREB2.
- pmet_HMR_4454 [cytosol] + 5.24109e-05 prot_P48200 [extracellular] → isocitrate [cytosol]. (No2), no gene assigned.
- 0.000252525 prot_P48200 [extracellular] + pmet_HMR_4454_REV [cytosol] → citrate [cytosol]. (reversible) (No2), no gene assigned.
- 14.693 prot_pool [peroxisome] → prot_P48201 [extracellular]. draw_prot_P48201, encoded by ATP5G3.
- pmet_HMR_6916 [mitochondria] + 1.16713e-06 prot_P48201 [extracellular] → ATP [mitochondria] + 4 H+ [mitochondria] + H2O [mitochondria]. (No93), no gene assigned.
- 46.2241 prot_pool [peroxisome] → prot_P48426 [extracellular]. draw_prot_P48426, encoded by PIP4K2A.
- pmet_HMR_6554 [cytosol] + 0.026455 prot_P48426 [extracellular] → ADP [cytosol] + phosphatidylinositol-4,5-bisphosphate [cytosol]. (No1), no gene assigned.
- 83.308 prot_pool [peroxisome] → prot_P48449 [extracellular]. draw_prot_P48449, encoded by LSS.
- 58.1288 prot_pool [peroxisome] → prot_P48454 [extracellular]. draw_prot_P48454, encoded by PPP3CC.
- pmet_HMR_9578 [cytosol] + 1.63399e-06 prot_P48454 [extracellular] → [protein] [cytosol] + Pi [cytosol]. (No25), no gene assigned.
- 72.7651 prot_pool [peroxisome] → prot_P48506 [extracellular]. draw_prot_P48506, encoded by GCLC.
- pmet_HMR_4324 [cytosol] + 3.38753e-05 prot_P48506 [extracellular] → ADP [cytosol] + gamma-glutamyl-cysteine [cytosol] + Pi [cytosol]. (No1), no gene assigned.
- 30.7268 prot_pool [peroxisome] → prot_P48507 [extracellular]. draw_prot_P48507, encoded by GCLM.
- pmet_HMR_4324 [cytosol] + 3.38753e-05 prot_P48507 [extracellular] → ADP [cytosol] + gamma-glutamyl-cysteine [cytosol] + Pi [cytosol]. (No2), no gene assigned.
- 52.3844 prot_pool [peroxisome] → prot_P48637 [extracellular]. draw_prot_P48637, encoded by GSS.
- 55.527 prot_pool [peroxisome] → prot_P48651 [extracellular]. draw_prot_P48651, encoded by PTDSS1.
- 43.9457 prot_pool [peroxisome] → prot_P48728 [extracellular]. draw_prot_P48728, encoded by AMT.
- pmet_HMR_6409 [mitochondria] + 1.32908e-05 prot_P48728 [extracellular] → dihydrolipoamide [mitochondria] + NAD+ [mitochondria]. (No3), no gene assigned.
- 1.32908e-05 prot_P48728 [extracellular] + pmet_HMR_8433 [mitochondria] → CO2 [mitochondria] + S-aminomethyldihydrolipoamide [mitochondria]. (No3), no gene assigned.
- 1.32908e-05 prot_P48728 [extracellular] + pmet_HMR_8434 [mitochondria] → 5,10-methylene-THF [mitochondria] + dihydrolipoamide [mitochondria] + NH3 [mitochondria]. (No3), no gene assigned.
- 1.32908e-05 prot_P48728 [extracellular] + pmet_HMR_8435 [mitochondria] → CO2 [mitochondria] + S-aminomethyldihydrolipoylprotein [mitochondria]. (No3), no gene assigned.
- 1.32908e-05 prot_P48728 [extracellular] + pmet_HMR_8436 [mitochondria] → 5,10-methylene-THF [mitochondria] + dihydrolipoylprotein [mitochondria] + NH3 [mitochondria]. (No3), no gene assigned.
- 1.32908e-05 prot_P48728 [extracellular] + pmet_HMR_8437 [mitochondria] → dihydrolipoylprotein [mitochondria] + NAD+ [mitochondria]. (No3), no gene assigned.
- 1.32908e-05 prot_P48728 [extracellular] + pmet_HMR_3923 [mitochondria] → 5,10-methylene-THF [mitochondria] + CO2 [mitochondria] + H+ [mitochondria] + NADH [mitochondria] + NH3 [mitochondria]. (No3), no gene assigned.
- 1.32908e-05 prot_P48728 [extracellular] + pmet_HMR_6409_REV [mitochondria] → H+ [mitochondria] + lipoamide [mitochondria] + NADH [mitochondria]. (reversible) (No3), no gene assigned.
- 1.32908e-05 prot_P48728 [extracellular] + pmet_HMR_8437_REV [mitochondria] → H+ [mitochondria] + lipoylprotein [mitochondria] + NADH [mitochondria]. (reversible) (No3), no gene assigned.
- 38.9144 prot_pool [peroxisome] → prot_P48729 [extracellular]. draw_prot_P48729, encoded by CSNK1A1.
- pmet_HMR_9577 [cytosol] + 1.73611 prot_P48729 [extracellular] → ADP [cytosol] + phosphoprotein [cytosol]. (No96), no gene assigned.
- 47.3297 prot_pool [peroxisome] → prot_P48730 [extracellular]. draw_prot_P48730, encoded by CSNK1D.
- pmet_HMR_9577 [cytosol] + 1.73611 prot_P48730 [extracellular] → ADP [cytosol] + phosphoprotein [cytosol]. (No161), no gene assigned.
- 50.9088 prot_pool [peroxisome] → prot_P48735 [extracellular]. draw_prot_P48735, encoded by IDH2.
- pmet_HMR_0710 [cytosol] + 4.76463e-06 prot_P48735 [extracellular] → AKG [cytosol] + CO2 [cytosol] + H+ [cytosol] + NADPH [cytosol]. (No2), no gene assigned.
- 4.76463e-06 prot_P48735 [extracellular] + pmet_HMR_3958 [mitochondria] → AKG [mitochondria] + CO2 [mitochondria] + H+ [mitochondria] + NADPH [mitochondria]. (No2), no gene assigned.
- 4.76463e-06 prot_P48735 [extracellular] + pmet_HMR_4111 [cytosol] → AKG [cytosol] + CO2 [cytosol]. (No2), no gene assigned.
- 4.76463e-06 prot_P48735 [extracellular] + pmet_HMR_4112 [mitochondria] → AKG [mitochondria] + CO2 [mitochondria]. (No2), no gene assigned.
- 4.76463e-06 prot_P48735 [extracellular] + pmet_HMR_4113 [peroxisome] → AKG [peroxisome] + CO2 [peroxisome]. (No2), no gene assigned.
- 4.76463e-06 prot_P48735 [extracellular] + pmet_HMR_4585 [cytosol] → isocitrate [cytosol] + NADP+ [cytosol]. (No2), no gene assigned.
- 4.76463e-06 prot_P48735 [extracellular] + pmet_HMR_4586 [mitochondria] → isocitrate [mitochondria] + NADP+ [mitochondria]. (No2), no gene assigned.
- 4.76463e-06 prot_P48735 [extracellular] + pmet_HMR_4587 [peroxisome] → isocitrate [peroxisome] + NADP+ [peroxisome]. (No2), no gene assigned.
- 4.76463e-06 prot_P48735 [extracellular] + pmet_HMR_4588 [mitochondria] → isocitrate [mitochondria] + NAD+ [mitochondria]. (No2), no gene assigned.
- 4.76463e-06 prot_P48735 [extracellular] + pmet_HMR_0712 [peroxisome] → AKG [peroxisome] + CO2 [peroxisome] + H+ [peroxisome] + NADPH [peroxisome]. (No2), no gene assigned.
- 4.76463e-06 prot_P48735 [extracellular] + pmet_HMR_4585_REV [cytosol] → H+ [cytosol] + NADPH [cytosol] + oxalosuccinate [cytosol]. (reversible) (No2), no gene assigned.
- 4.76463e-06 prot_P48735 [extracellular] + pmet_HMR_4586_REV [mitochondria] → H+ [mitochondria] + NADPH [mitochondria] + oxalosuccinate [mitochondria]. (reversible) (No2), no gene assigned.
- 4.76463e-06 prot_P48735 [extracellular] + pmet_HMR_4587_REV [peroxisome] → H+ [peroxisome] + NADPH [peroxisome] + oxalosuccinate [peroxisome]. (reversible) (No2), no gene assigned.
- 4.76463e-06 prot_P48735 [extracellular] + pmet_HMR_4588_REV [mitochondria] → H+ [mitochondria] + NADH [mitochondria] + oxalosuccinate [mitochondria]. (reversible) (No2), no gene assigned.
- 47.8709 prot_pool [peroxisome] → prot_P48775 [extracellular]. draw_prot_P48775, encoded by TDO2.
- pmet_HMR_4214 [cytosol] + 7.84683e-06 prot_P48775 [extracellular] → L-formylkynurenine [cytosol]. (No2), no gene assigned.
- 51.289 prot_pool [peroxisome] → prot_P49005 [extracellular]. draw_prot_P49005, encoded by POLD2.
- pmet_HMR_7160 [cytosol] + 0.00677507 prot_P49005 [extracellular] → DNA [cytosol] + PPi [cytosol]. (No10), no gene assigned.
- 45.5675 prot_pool [peroxisome] → prot_P49137 [extracellular]. draw_prot_P49137, encoded by MAPKAPK2.
- pmet_HMR_9577 [cytosol] + 1.73611 prot_P49137 [extracellular] → ADP [cytosol] + phosphoprotein [cytosol]. (No197), no gene assigned.
- 53.8013 prot_pool [peroxisome] → prot_P49189 [extracellular]. draw_prot_P49189, encoded by ALDH9A1.
- pmet_HMR_8357 [mitochondria] + 1.41004e-05 prot_P49189 [extracellular] → acetate [mitochondria] + H+ [mitochondria] + NADH [mitochondria]. (No4), no gene assigned.
- 7.93651e-05 prot_P49189 [extracellular] + pmet_HMR_8503 [cytosol] → H+ [cytosol] + L-lactate [cytosol] + NADH [cytosol]. (No4), no gene assigned.
- 7.93651e-05 prot_P49189 [extracellular] + pmet_HMR_8504 [cytosol] → D-lactate [cytosol] + H+ [cytosol] + NADH [cytosol]. (No4), no gene assigned.
- 7.93651e-05 prot_P49189 [extracellular] + pmet_HMR_8506 [mitochondria] → H+ [mitochondria] + L-lactate [mitochondria] + NADH [mitochondria]. (No4), no gene assigned.
- 7.93651e-05 prot_P49189 [extracellular] + pmet_HMR_8605 [cytosol] → 4-acetamidobutanoate [cytosol] + H+ [cytosol] + NADH [cytosol]. (No4), no gene assigned.
- 7.93651e-05 prot_P49189 [extracellular] + pmet_HMR_8784 [cytosol] → H+ [cytosol] + imidazole-4-acetate [cytosol] + NADH [cytosol]. (No4), no gene assigned.
- 7.93651e-05 prot_P49189 [extracellular] + pmet_HMR_4797 [cytosol] → H+ [cytosol] + methylmalonate [cytosol] + NADH [cytosol]. (No4), no gene assigned.
- 2.45821e-05 prot_P49189 [extracellular] + pmet_HMR_6714 [cytosol] → H+ [cytosol] + indoleacetate [cytosol] + NADH [cytosol]. (No4), no gene assigned.
- 7.48727e-05 prot_P49189 [extracellular] + pmet_HMR_4079 [cytosol] → beta-alanine [cytosol] + H+ [cytosol] + NADPH [cytosol]. (No4), no gene assigned.
- 4-aminobutanal [cytosol] + H2O [cytosol] + NAD+ [cytosol] + 7.93651e-05 prot_P49189 [extracellular] → 4-aminobutyrate [cytosol] + H+ [cytosol] + NADH [cytosol]. (No1), encoded by ALDH9A1.
- 7.93651e-05 prot_P49189 [extracellular] + pmet_HMR_7993 [cytosol] → beta-alanine [cytosol] + H+ [cytosol] + NADH [cytosol]. (No4), no gene assigned.
- 7.93651e-05 prot_P49189 [extracellular] + pmet_HMR_3759 [mitochondria] → H+ [mitochondria] + methylmalonate [mitochondria] + NADH [mitochondria]. (No5), no gene assigned.
- 7.93651e-05 prot_P49189 [extracellular] + pmet_HMR_8775 [cytosol] → glycolate [cytosol] + H+ [cytosol] + NADH [cytosol]. (No4), no gene assigned.
- 7.93651e-05 prot_P49189 [extracellular] + pmet_HMR_8778 [mitochondria] → glycolate [mitochondria] + H+ [mitochondria] + NADH [mitochondria]. (No4), no gene assigned.
- 1.15741e-06 prot_P49189 [extracellular] + pmet_HMR_1132 [cytosol] → 20-oxo-LTB4 [cytosol] + H2O [cytosol] + NAD+ [cytosol]. (No4), no gene assigned.
- 1.15741e-06 prot_P49189 [extracellular] + pmet_HMR_1133 [mitochondria] → 20-oxo-LTB4 [mitochondria] + H2O [mitochondria] + NAD+ [mitochondria]. (No4), no gene assigned.
- 1.15741e-06 prot_P49189 [extracellular] + pmet_HMR_1134 [endoplasmic reticulum] → 20-oxo-LTB4 [endoplasmic reticulum] + H2O [endoplasmic reticulum] + NAD+ [endoplasmic reticulum]. (No4), no gene assigned.
- 7.93651e-05 prot_P49189 [extracellular] + pmet_HMR_1289 [peroxisome] → 20-COOH-LTE4 [peroxisome] + H+ [peroxisome] + NADH [peroxisome]. (No4), no gene assigned.
- 7.93651e-05 prot_P49189 [extracellular] + pmet_HMR_0456 [cytosol] → glycerate [cytosol] + H+ [cytosol] + NADH [cytosol]. (No4), no gene assigned.
- 7.93651e-05 prot_P49189 [extracellular] + pmet_HMR_0459 [mitochondria] → glycerate [mitochondria] + H+ [mitochondria] + NADH [mitochondria]. (No4), no gene assigned.
- 7.93651e-05 prot_P49189 [extracellular] + pmet_HMR_1692 [cytosol] → 3alpha,7alpha-dihydroxy-5beta-cholestanate [cytosol] + H+ [cytosol] + NADH [cytosol]. (No4), no gene assigned.
- 7.93651e-05 prot_P49189 [extracellular] + pmet_HMR_4559 [cytosol] → 5-hydroxyindoleacetate [cytosol] + H+ [cytosol] + NADH [cytosol]. (No4), no gene assigned.
- 7.93651e-05 prot_P49189 [extracellular] + pmet_HMR_1132_REV [cytosol] → 20-COOH-LTB4 [cytosol] + H+ [cytosol] + NADH [cytosol]. (reversible) (No4), no gene assigned.
- 7.93651e-05 prot_P49189 [extracellular] + pmet_HMR_1133_REV [mitochondria] → 20-COOH-LTB4 [mitochondria] + H+ [mitochondria] + NADH [mitochondria]. (reversible) (No4), no gene assigned.
- 7.93651e-05 prot_P49189 [extracellular] + pmet_HMR_1134_REV [endoplasmic reticulum] → 20-COOH-LTB4 [endoplasmic reticulum] + H+ [endoplasmic reticulum] + NADH [endoplasmic reticulum]. (reversible) (No4), no gene assigned.
- 1.15741e-06 prot_P49189 [extracellular] + pmet_HMR_1692_REV [cytosol] → 3alpha,7alpha-dihydroxy-5beta-cholestan-26-al [cytosol] + H2O [cytosol] + NAD+ [cytosol]. (reversible) (No4), no gene assigned.
- 33.2687 prot_pool [peroxisome] → prot_P49247 [extracellular]. draw_prot_P49247, encoded by RPIA.
- 60.2199 prot_pool [peroxisome] → prot_P49326 [extracellular]. draw_prot_P49326, encoded by FMO5.
- 273.425 prot_pool [peroxisome] → prot_P49327 [extracellular]. draw_prot_P49327, encoded by FAS FAS.
- pmet_HMR_2152 [cytosol] + 6.61376e-11 prot_P49327 [extracellular] → [ACP] [cytosol] + acetoacetyl-[ACP] [cytosol] + CO2 [cytosol]. (No2), no gene assigned.
- acetoacetyl-[ACP] [cytosol] + H+ [cytosol] + NADPH [cytosol] + 8.05854e-07 prot_P49327 [extracellular] → (R)-3-hydroxybutanoyl-[ACP] [cytosol] + NADP+ [cytosol]. (No1), encoded by FASN.
- (R)-3-hydroxybutanoyl-[ACP] [cytosol] + 6.61376e-11 prot_P49327 [extracellular] → but-2-enoyl-[ACP] [cytosol] + H2O [cytosol]. (No1), encoded by FASN.
- 8.05854e-07 prot_P49327 [extracellular] + pmet_HMR_2155 [cytosol] → butyryl-[ACP] [cytosol] + NADP+ [cytosol]. (No3), no gene assigned.
- 6.61376e-11 prot_P49327 [extracellular] + pmet_HMR_2156 [cytosol] → [ACP] [cytosol] + 3-oxohexanoyl-[ACP] [cytosol] + CO2 [cytosol]. (No2), no gene assigned.
- 3-oxohexanoyl-[ACP] [cytosol] + H+ [cytosol] + NADPH [cytosol] + 8.05854e-07 prot_P49327 [extracellular] → D-3-hydroxyhexanoyl-[ACP] [cytosol] + NADP+ [cytosol]. (No1), encoded by FASN.
- D-3-hydroxyhexanoyl-[ACP] [cytosol] + 6.61376e-11 prot_P49327 [extracellular] → (2E)-hexenoyl-[ACP] [cytosol] + H2O [cytosol]. (No1), encoded by FASN.
- (2E)-hexenoyl-[ACP] [cytosol] + H+ [cytosol] + NADPH [cytosol] + 8.05854e-07 prot_P49327 [extracellular] → hexanoyl-[ACP] [cytosol] + NADP+ [cytosol]. (No1), encoded by FASN.
- 6.61376e-11 prot_P49327 [extracellular] + pmet_HMR_2160 [cytosol] → [ACP] [cytosol] + 3-oxooctanoyl-[ACP] [cytosol] + CO2 [cytosol]. (No2), no gene assigned.
- 3-oxooctanoyl-[ACP] [cytosol] + H+ [cytosol] + NADPH [cytosol] + 8.05854e-07 prot_P49327 [extracellular] → (R)-3-hydroxyoctanoyl-[ACP] [cytosol] + NADP+ [cytosol]. (No1), encoded by FASN.
- (R)-3-hydroxyoctanoyl-[ACP] [cytosol] + 6.61376e-11 prot_P49327 [extracellular] → (2E)-octenoyl-[ACP] [cytosol] + H2O [cytosol]. (No1), encoded by FASN.
- (2E)-octenoyl-[ACP] [cytosol] + H+ [cytosol] + NADPH [cytosol] + 8.05854e-07 prot_P49327 [extracellular] → NADP+ [cytosol] + octanoyl-[ACP] [cytosol]. (No1), encoded by FASN.
- 6.61376e-11 prot_P49327 [extracellular] + pmet_HMR_2164 [cytosol] → [ACP] [cytosol] + 3-oxodecanoyl-[ACP] [cytosol] + CO2 [cytosol]. (No2), no gene assigned.
- 3-oxodecanoyl-[ACP] [cytosol] + H+ [cytosol] + NADPH [cytosol] + 8.05854e-07 prot_P49327 [extracellular] → (R)-3-hydroxydecanoyl-[ACP] [cytosol] + NADP+ [cytosol]. (No1), encoded by FASN.
- (R)-3-hydroxydecanoyl-[ACP] [cytosol] + 6.61376e-11 prot_P49327 [extracellular] → (2E)-decenoyl-[ACP] [cytosol] + H2O [cytosol]. (No1), encoded by FASN.
- (2E)-decenoyl-[ACP] [cytosol] + H+ [cytosol] + NADPH [cytosol] + 8.05854e-07 prot_P49327 [extracellular] → decanoyl-[ACP] [cytosol] + NADP+ [cytosol]. (No1), encoded by FASN.
- 6.61376e-11 prot_P49327 [extracellular] + pmet_HMR_2168 [cytosol] → [ACP] [cytosol] + 3-oxododecanoyl-[ACP] [cytosol] + CO2 [cytosol]. (No2), no gene assigned.
- 3-oxododecanoyl-[ACP] [cytosol] + H+ [cytosol] + NADPH [cytosol] + 8.05854e-07 prot_P49327 [extracellular] → D-3-hydroxydodecanoyl-[ACP] [cytosol] + NADP+ [cytosol]. (No1), encoded by FASN.
- D-3-hydroxydodecanoyl-[ACP] [cytosol] + 6.61376e-11 prot_P49327 [extracellular] → (2E)-dodecenoyl-[ACP] [cytosol] + H2O [cytosol]. (No1), encoded by FASN.
- (2E)-dodecenoyl-[ACP] [cytosol] + H+ [cytosol] + NADPH [cytosol] + 8.05854e-07 prot_P49327 [extracellular] → dodecanoyl-[ACP] [cytosol] + NADP+ [cytosol]. (No1), encoded by FASN.
- dodecanoyl-[ACP] [cytosol] + H2O [cytosol] + 6.61376e-11 prot_P49327 [extracellular] → [ACP] [cytosol] + lauric acid [cytosol]. (No1), encoded by FASN.
- 6.61376e-11 prot_P49327 [extracellular] + pmet_HMR_2173 [cytosol] → [ACP] [cytosol] + 3-oxotetradecanoyl-[ACP] [cytosol] + CO2 [cytosol]. (No2), no gene assigned.
- 3-oxotetradecanoyl-[ACP] [cytosol] + H+ [cytosol] + NADPH [cytosol] + 8.05854e-07 prot_P49327 [extracellular] → HMA [cytosol] + NADP+ [cytosol]. (No1), encoded by FASN.
- HMA [cytosol] + 6.61376e-11 prot_P49327 [extracellular] → (2E)-tetradecenoyl-[ACP] [cytosol] + H2O [cytosol]. (No1), encoded by FASN.
- (2E)-tetradecenoyl-[ACP] [cytosol] + H+ [cytosol] + NADPH [cytosol] + 8.05854e-07 prot_P49327 [extracellular] → NADP+ [cytosol] + tetradecanoyl-[ACP] [cytosol]. (No1), encoded by FASN.
- H2O [cytosol] + tetradecanoyl-[ACP] [cytosol] + 6.61376e-11 prot_P49327 [extracellular] → [ACP] [cytosol] + myristic acid [cytosol]. (No1), encoded by FASN.
- 6.61376e-11 prot_P49327 [extracellular] + pmet_HMR_2178 [cytosol] → [ACP] [cytosol] + 3-oxohexadecanoyl-[ACP] [cytosol] + CO2 [cytosol]. (No2), no gene assigned.
- 3-oxohexadecanoyl-[ACP] [cytosol] + H+ [cytosol] + NADPH [cytosol] + 8.05854e-07 prot_P49327 [extracellular] → (R)-3-hydroxypalmitoyl-[ACP] [cytosol] + NADP+ [cytosol]. (No1), encoded by FASN.
- (R)-3-hydroxypalmitoyl-[ACP] [cytosol] + 6.61376e-11 prot_P49327 [extracellular] → (2E)-hexadecenoyl-[ACP] [cytosol] + H2O [cytosol]. (No1), encoded by FASN.
- (2E)-hexadecenoyl-[ACP] [cytosol] + H+ [cytosol] + NADPH [cytosol] + 8.05854e-07 prot_P49327 [extracellular] → hexadecanoyl-[ACP] [cytosol] + NADP+ [cytosol]. (No1), encoded by FASN.
- H2O [cytosol] + hexadecanoyl-[ACP] [cytosol] + 6.61376e-11 prot_P49327 [extracellular] → [ACP] [cytosol] + palmitate [cytosol]. (No1), encoded by FASN.
- 0.000102881 prot_P49327 [extracellular] + pmet_HMR_2151 [cytosol] → CoA [cytosol] + malonyl-[ACP] [cytosol]. (No2), no gene assigned.
- 6.61376e-11 prot_P49327 [extracellular] + pmet_HMR_0030 [cytosol] → activation-ppara [nucleus]. (No28), no gene assigned.
- 53.2833 prot_pool [peroxisome] → prot_P49336 [extracellular]. draw_prot_P49336, encoded by CDK8.
- pmet_HMR_9577 [cytosol] + 0.000992063 prot_P49336 [extracellular] → ADP [cytosol] + phosphoprotein [cytosol]. (No135), no gene assigned.
- 44.4082 prot_pool [peroxisome] → prot_P49354 [extracellular]. draw_prot_P49354, encoded by FNTA.
- pmet_HMR_7166 [cytosol] + 0.000420875 prot_P49354 [extracellular] → PPi [cytosol] + S-farnesyl-protein [cytosol]. (No1), no gene assigned.
- 48.7732 prot_pool [peroxisome] → prot_P49356 [extracellular]. draw_prot_P49356, encoded by FNTB.
- pmet_HMR_7166 [cytosol] + 0.000420875 prot_P49356 [extracellular] → PPi [cytosol] + S-farnesyl-protein [cytosol]. (No2), no gene assigned.
- 49.541 prot_pool [peroxisome] → prot_P49411 [extracellular]. draw_prot_P49411, encoded by TUFM.
- 58.4865 prot_pool [peroxisome] → prot_P49419 [extracellular]. draw_prot_P49419, encoded by ALDH7A1.
- pmet_HMR_8357 [mitochondria] + 1.41004e-05 prot_P49419 [extracellular] → acetate [mitochondria] + H+ [mitochondria] + NADH [mitochondria]. (No5), no gene assigned.
- 7.93651e-05 prot_P49419 [extracellular] + pmet_HMR_8503 [cytosol] → H+ [cytosol] + L-lactate [cytosol] + NADH [cytosol]. (No5), no gene assigned.
- 7.93651e-05 prot_P49419 [extracellular] + pmet_HMR_8504 [cytosol] → D-lactate [cytosol] + H+ [cytosol] + NADH [cytosol]. (No5), no gene assigned.
- 7.93651e-05 prot_P49419 [extracellular] + pmet_HMR_8506 [mitochondria] → H+ [mitochondria] + L-lactate [mitochondria] + NADH [mitochondria]. (No5), no gene assigned.
- 7.93651e-05 prot_P49419 [extracellular] + pmet_HMR_8605 [cytosol] → 4-acetamidobutanoate [cytosol] + H+ [cytosol] + NADH [cytosol]. (No5), no gene assigned.
- betaine [mitochondria] + H2O [mitochondria] + NAD+ [mitochondria] + 7.93651e-05 prot_P49419 [extracellular] → betaine [mitochondria] + 2 H+ [mitochondria] + NADH [mitochondria]. (No1), encoded by ALDH7A1.
- 7.93651e-05 prot_P49419 [extracellular] + pmet_HMR_8784 [cytosol] → H+ [cytosol] + imidazole-4-acetate [cytosol] + NADH [cytosol]. (No5), no gene assigned.
- 7.93651e-05 prot_P49419 [extracellular] + pmet_HMR_8786 [mitochondria] → H+ [mitochondria] + imidazole-4-acetate [mitochondria] + NADH [mitochondria]. (No3), no gene assigned.
- 2-aminoadipate 6-semialdehyde [cytosol] + H2O [cytosol] + NAD+ [cytosol] + 7.93651e-05 prot_P49419 [extracellular] → H+ [cytosol] + L-2-aminoadipate [cytosol] + NADH [cytosol]. (No1), encoded by ALDH7A1.
- 2.45821e-05 prot_P49419 [extracellular] + pmet_HMR_8563 [mitochondria] → H+ [mitochondria] + indoleacetate [mitochondria] + NADH [mitochondria]. (No3), no gene assigned.
- 7.93651e-05 prot_P49419 [extracellular] + pmet_HMR_4797 [cytosol] → H+ [cytosol] + methylmalonate [cytosol] + NADH [cytosol]. (No5), no gene assigned.
- 2.45821e-05 prot_P49419 [extracellular] + pmet_HMR_6714 [cytosol] → H+ [cytosol] + indoleacetate [cytosol] + NADH [cytosol]. (No5), no gene assigned.
- 1.00644e-06 prot_P49419 [extracellular] + pmet_HMR_4079 [cytosol] → beta-alanine [cytosol] + H+ [cytosol] + NADPH [cytosol]. (No5), no gene assigned.
- 7.93651e-05 prot_P49419 [extracellular] + pmet_HMR_7993 [cytosol] → beta-alanine [cytosol] + H+ [cytosol] + NADH [cytosol]. (No5), no gene assigned.
- 7.93651e-05 prot_P49419 [extracellular] + pmet_HMR_3759 [mitochondria] → H+ [mitochondria] + methylmalonate [mitochondria] + NADH [mitochondria]. (No6), no gene assigned.
- 7.93651e-05 prot_P49419 [extracellular] + pmet_HMR_8775 [cytosol] → glycolate [cytosol] + H+ [cytosol] + NADH [cytosol]. (No5), no gene assigned.
- 7.93651e-05 prot_P49419 [extracellular] + pmet_HMR_8778 [mitochondria] → glycolate [mitochondria] + H+ [mitochondria] + NADH [mitochondria]. (No5), no gene assigned.
- 1.15741e-06 prot_P49419 [extracellular] + pmet_HMR_1132 [cytosol] → 20-oxo-LTB4 [cytosol] + H2O [cytosol] + NAD+ [cytosol]. (No5), no gene assigned.
- 1.15741e-06 prot_P49419 [extracellular] + pmet_HMR_1133 [mitochondria] → 20-oxo-LTB4 [mitochondria] + H2O [mitochondria] + NAD+ [mitochondria]. (No5), no gene assigned.
- 1.15741e-06 prot_P49419 [extracellular] + pmet_HMR_1134 [endoplasmic reticulum] → 20-oxo-LTB4 [endoplasmic reticulum] + H2O [endoplasmic reticulum] + NAD+ [endoplasmic reticulum]. (No5), no gene assigned.
- 7.93651e-05 prot_P49419 [extracellular] + pmet_HMR_1289 [peroxisome] → 20-COOH-LTE4 [peroxisome] + H+ [peroxisome] + NADH [peroxisome]. (No5), no gene assigned.
- 7.93651e-05 prot_P49419 [extracellular] + pmet_HMR_0456 [cytosol] → glycerate [cytosol] + H+ [cytosol] + NADH [cytosol]. (No5), no gene assigned.
- 7.93651e-05 prot_P49419 [extracellular] + pmet_HMR_0459 [mitochondria] → glycerate [mitochondria] + H+ [mitochondria] + NADH [mitochondria]. (No5), no gene assigned.
- 7.93651e-05 prot_P49419 [extracellular] + pmet_HMR_1692 [cytosol] → 3alpha,7alpha-dihydroxy-5beta-cholestanate [cytosol] + H+ [cytosol] + NADH [cytosol]. (No5), no gene assigned.
- 7.93651e-05 prot_P49419 [extracellular] + pmet_HMR_4559 [cytosol] → 5-hydroxyindoleacetate [cytosol] + H+ [cytosol] + NADH [cytosol]. (No5), no gene assigned.
- 7.93651e-05 prot_P49419 [extracellular] + pmet_HMR_1132_REV [cytosol] → 20-COOH-LTB4 [cytosol] + H+ [cytosol] + NADH [cytosol]. (reversible) (No5), no gene assigned.
- 7.93651e-05 prot_P49419 [extracellular] + pmet_HMR_1133_REV [mitochondria] → 20-COOH-LTB4 [mitochondria] + H+ [mitochondria] + NADH [mitochondria]. (reversible) (No5), no gene assigned.
- 7.93651e-05 prot_P49419 [extracellular] + pmet_HMR_1134_REV [endoplasmic reticulum] → 20-COOH-LTB4 [endoplasmic reticulum] + H+ [endoplasmic reticulum] + NADH [endoplasmic reticulum]. (reversible) (No5), no gene assigned.
- 1.15741e-06 prot_P49419 [extracellular] + pmet_HMR_1692_REV [cytosol] → 3alpha,7alpha-dihydroxy-5beta-cholestan-26-al [cytosol] + H2O [cytosol] + NAD+ [cytosol]. (reversible) (No5), no gene assigned.
- 43.9975 prot_pool [peroxisome] → prot_P49441 [extracellular]. draw_prot_P49441, encoded by INPP1.
- 1D-myo-inositol-1,3,4-trisphosphate [cytosol] + H2O [cytosol] + 3.05474e-05 prot_P49441 [extracellular] → 1D-myo-inositol-3,4-bisphosphate [cytosol] + Pi [cytosol]. (No1), encoded by INPP1.
- 1D-myo-inositol-3,4-bisphosphate [cytosol] + H2O [cytosol] + 2.86074e-07 prot_Q96PE3 [extracellular] → 1D-myo-inositol-3-phosphate [cytosol] + Pi [cytosol]. (No1), encoded by INPP4A.
- 61.4334 prot_pool [peroxisome] → prot_P49448 [extracellular]. draw_prot_P49448, encoded by GLUD2.
- pmet_HMR_3802 [mitochondria] + 2.13675e-06 prot_P49448 [extracellular] → glutamate [mitochondria] + H2O [mitochondria] + NAD+ [mitochondria]. (No2), no gene assigned.
- 7.16846e-07 prot_P49448 [extracellular] + pmet_HMR_3804 [mitochondria] → glutamate [mitochondria] + H2O [mitochondria] + NADP+ [mitochondria]. (No2), no gene assigned.
- 3.34672e-06 prot_P49448 [extracellular] + pmet_HMR_3802_REV [mitochondria] → AKG [mitochondria] + H+ [mitochondria] + NADH [mitochondria] + NH3 [mitochondria]. (reversible) (No2), no gene assigned.
- 6.9514e-07 prot_P49448 [extracellular] + pmet_HMR_3804_REV [mitochondria] → AKG [mitochondria] + H+ [mitochondria] + NADPH [mitochondria] + NH3 [mitochondria]. (reversible) (No2), no gene assigned.
- 41.7306 prot_pool [peroxisome] → prot_P49585 [extracellular]. draw_prot_P49585, encoded by PCYT1A.
- pmet_HMR_0638 [cytosol] + 8.34168e-06 prot_P49585 [extracellular] → CDP-choline [cytosol] + H+ [cytosol] + PPi [cytosol]. (No2), no gene assigned.
- 106.809 prot_pool [peroxisome] → prot_P49588 [extracellular]. draw_prot_P49588, encoded by AARS.
- pmet_HMR_5131 [cytosol] + 2.31481e-06 prot_P49588 [extracellular] → AMP [cytosol] + L-alanyl-tRNA(ala) [cytosol] + PPi [cytosol]. (No1), no gene assigned.
- 85.4724 prot_pool [peroxisome] → prot_P49589 [extracellular]. draw_prot_P49589, encoded by CARS.
- pmet_HMR_5135 [cytosol] + 1.95618e-06 prot_P49589 [extracellular] → AMP [cytosol] + L-cysteinyl-tRNA(cys) [cytosol] + PPi [cytosol]. (No1), no gene assigned.
- 56.8878 prot_pool [peroxisome] → prot_P49590 [extracellular]. draw_prot_P49590, encoded by HARS2.
- pmet_HMR_5139 [cytosol] + 6.94444e-06 prot_P49590 [extracellular] → AMP [cytosol] + L-histidyl-tRNA(his) [cytosol] + PPi [cytosol]. (No1), no gene assigned.
- 58.7766 prot_pool [peroxisome] → prot_P49591 [extracellular]. draw_prot_P49591, encoded by SARS.
- pmet_HMR_5147 [cytosol] + 7.12251e-05 prot_P49591 [extracellular] → AMP [cytosol] + L-seryl-tRNA(ser) [cytosol] + PPi [cytosol]. (No1), no gene assigned.
- 49.8305 prot_pool [peroxisome] → prot_P49593 [extracellular]. draw_prot_P49593, encoded by PPM1F.
- pmet_HMR_9578 [cytosol] + 1.63399e-06 prot_P49593 [extracellular] → [protein] [cytosol] + Pi [cytosol]. (No9), no gene assigned.
- 89.1232 prot_pool [peroxisome] → prot_P49619 [extracellular]. draw_prot_P49619, encoded by DGKG.
- pmet_HMR_0604 [cytosol] + 1.20773e-05 prot_P49619 [extracellular] → ADP [cytosol] + phosphatidate-LD-TAG pool [cytosol]. (No1), no gene assigned.
- 130.538 prot_pool [peroxisome] → prot_P49641 [extracellular]. draw_prot_P49641, encoded by MAN2A2.
- pmet_HMR_7324 [Golgi apparatus] + 5.94813e-05 prot_P49641 [extracellular] → 2 mannose [Golgi apparatus] + nm2masn [Golgi apparatus]. (No2), no gene assigned.
- nm2masn [Golgi apparatus] + UDP-N-acetylglucosamine [Golgi apparatus] + 1.4881e-05 prot_Q10469 [extracellular] → n2m2masn [Golgi apparatus] + UDP [Golgi apparatus]. (No1), encoded by MGAT2.
- GDP-L-fucose [Golgi apparatus] + n2m2masn [Golgi apparatus] + 0.000617284 prot_Q9BYC5 [extracellular] → fn2m2masn [Golgi apparatus] + GDP [Golgi apparatus]. (No1), encoded by FUT8.
- 47.3147 prot_pool [peroxisome] → prot_P49674 [extracellular]. draw_prot_P49674, encoded by CSNK1E.
- pmet_HMR_9577 [cytosol] + 1.73611 prot_P49674 [extracellular] → ADP [cytosol] + phosphoprotein [cytosol]. (No268), no gene assigned.
- 31.9136 prot_pool [peroxisome] → prot_P49675 [extracellular]. draw_prot_P49675, encoded by STAR.
- pmet_HMR_1924 [cytosol] + 9.67867e-06 prot_P49675 [extracellular] → cholesterol-STAR [cytosol]. (No3), no gene assigned.
- 70.3895 prot_pool [peroxisome] → prot_P49748 [extracellular]. draw_prot_P49748, encoded by ACADVL.
- pmet_HMR_4480 [cytosol] + 6.82501e-06 prot_P49748 [extracellular] → ATP [cytosol] + dAMP [cytosol]. (No2), no gene assigned.
- 6.82501e-06 prot_P49748 [extracellular] + pmet_HMR_3444 [mitochondria] → 2-trans-cis,cis,cis,cis-4,8,11,14-eicosapentaenoyl-CoA [mitochondria] + FADH2 [mitochondria]. (No1), no gene assigned.
- 6.82501e-06 prot_P49748 [extracellular] + pmet_HMR_3448 [mitochondria] → FADH2 [mitochondria] + trans-2-cis,cis,cis-8,11,14-eicosatetraenoyl-CoA [mitochondria]. (No1), no gene assigned.
- 6.82501e-06 prot_P49748 [extracellular] + pmet_HMR_3452 [mitochondria] → (2E,6Z,9Z,12Z)-octadecatetraenoyl-CoA [mitochondria] + FADH2 [mitochondria]. (No1), no gene assigned.
- 6.82501e-06 prot_P49748 [extracellular] + pmet_HMR_3456 [mitochondria] → (2E,4Z,7Z,10Z)-hexadecatetraenoyl-CoA [mitochondria] + H2O2 [mitochondria]. (No1), no gene assigned.
- 6.82501e-06 prot_P49748 [extracellular] + pmet_HMR_3107 [mitochondria] → (2E)-docosenoyl-CoA [mitochondria] + FADH2 [mitochondria]. (No1), no gene assigned.
- 6.82501e-06 prot_P49748 [extracellular] + pmet_HMR_3111 [mitochondria] → (2E)-eicosenoyl-CoA [mitochondria] + FADH2 [mitochondria]. (No1), no gene assigned.
- 6.82501e-06 prot_P49748 [extracellular] + pmet_HMR_3115 [mitochondria] → (2E)-octadecenoyl-CoA [mitochondria] + FADH2 [mitochondria]. (No1), no gene assigned.
- 0.000128008 prot_P49748 [extracellular] + pmet_HMR_3121 [mitochondria] → (2E)-hexadecenoyl-CoA [mitochondria] + FADH2 [mitochondria]. (No1), no gene assigned.
- 6.82501e-06 prot_P49748 [extracellular] + pmet_HMR_3128 [mitochondria] → (2E)-tetradecenoyl-CoA [mitochondria] + FADH2 [mitochondria]. (No1), no gene assigned.
- 6.82501e-06 prot_P49748 [extracellular] + pmet_HMR_3135 [mitochondria] → (2E)-dodecenoyl-CoA [mitochondria] + FADH2 [mitochondria]. (No1), no gene assigned.
- 6.82501e-06 prot_P49748 [extracellular] + pmet_HMR_3398 [mitochondria] → 7 acetyl-CoA [mitochondria] + 5 FADH2 [mitochondria] + 6 H+ [mitochondria] + 6 NADH [mitochondria]. (No3), no gene assigned.
- 6.82501e-06 prot_P49748 [extracellular] + pmet_HMR_3406 [mitochondria] → 9 acetyl-CoA [mitochondria] + 7 FADH2 [mitochondria] + 8 H+ [mitochondria] + 8 NADH [mitochondria]. (No3), no gene assigned.
- 6.82501e-06 prot_P49748 [extracellular] + pmet_HMR_3407 [mitochondria] → 9 acetyl-CoA [mitochondria] + 7 FADH2 [mitochondria] + 8 H+ [mitochondria] + 8 NADH [mitochondria]. (No3), no gene assigned.
- 6.82501e-06 prot_P49748 [extracellular] + pmet_HMR_3408 [mitochondria] → 9 acetyl-CoA [mitochondria] + 7 FADH2 [mitochondria] + 8 H+ [mitochondria] + 8 NADH [mitochondria]. (No3), no gene assigned.
- 6.82501e-06 prot_P49748 [extracellular] + pmet_HMR_3409 [mitochondria] → 9 acetyl-CoA [mitochondria] + 6 FADH2 [mitochondria] + 8 H+ [mitochondria] + 8 NADH [mitochondria]. (No3), no gene assigned.
- 6.82501e-06 prot_P49748 [extracellular] + pmet_HMR_3411 [mitochondria] → 10 acetyl-CoA [mitochondria] + 8 FADH2 [mitochondria] + 9 H+ [mitochondria] + 9 NADH [mitochondria]. (No3), no gene assigned.
- 6.82501e-06 prot_P49748 [extracellular] + pmet_HMR_3413 [mitochondria] → 10 acetyl-CoA [mitochondria] + 7 FADH2 [mitochondria] + 9 H+ [mitochondria] + 9 NADH [mitochondria]. (No3), no gene assigned.
- 6.82501e-06 prot_P49748 [extracellular] + pmet_HMR_3414 [mitochondria] → 10 acetyl-CoA [mitochondria] + 6 FADH2 [mitochondria] + 9 H+ [mitochondria] + 9 NADH [mitochondria]. (No3), no gene assigned.
- 6.82501e-06 prot_P49748 [extracellular] + pmet_HMR_3416 [mitochondria] → 11 acetyl-CoA [mitochondria] + 9 FADH2 [mitochondria] + 10 H+ [mitochondria] + 10 NADH [mitochondria]. (No3), no gene assigned.
- 6.82501e-06 prot_P49748 [extracellular] + pmet_HMR_3421 [mitochondria] → 11 acetyl-CoA [mitochondria] + 6 FADH2 [mitochondria] + 10 H+ [mitochondria] + 10 NADH [mitochondria]. (No3), no gene assigned.
- 6.82501e-06 prot_P49748 [extracellular] + pmet_HMR_3422 [mitochondria] → 11 acetyl-CoA [mitochondria] + 5 FADH2 [mitochondria] + 10 H+ [mitochondria] + 10 NADH [mitochondria]. (No3), no gene assigned.
- 6.82501e-06 prot_P49748 [extracellular] + pmet_HMR_3423 [mitochondria] → 10 acetyl-CoA [mitochondria] + 7 FADH2 [mitochondria] + 9 H+ [mitochondria] + 9 NADH [mitochondria]. (No3), no gene assigned.
- 6.82501e-06 prot_P49748 [extracellular] + pmet_HMR_3424 [mitochondria] → 11 acetyl-CoA [mitochondria] + 8 FADH2 [mitochondria] + 10 H+ [mitochondria] + 10 NADH [mitochondria]. (No3), no gene assigned.
- 6.82501e-06 prot_P49748 [extracellular] + pmet_HMR_3425 [mitochondria] → 11 acetyl-CoA [mitochondria] + 7 FADH2 [mitochondria] + 10 H+ [mitochondria] + 10 NADH [mitochondria]. (No3), no gene assigned.
- 6.82501e-06 prot_P49748 [extracellular] + pmet_HMR_3426 [mitochondria] → 9 acetyl-CoA [mitochondria] + 5 FADH2 [mitochondria] + 8 H+ [mitochondria] + 8 NADH [mitochondria]. (No3), no gene assigned.
- 6.82501e-06 prot_P49748 [extracellular] + pmet_HMR_9719 [mitochondria] → 9 acetyl-CoA [mitochondria] + 4 FADH2 [mitochondria] + 8 H+ [mitochondria] + 8 NADH [mitochondria]. (No3), no gene assigned.
- 6.82501e-06 prot_P49748 [extracellular] + pmet_HMR_3427 [mitochondria] → 10 acetyl-CoA [mitochondria] + 5 FADH2 [mitochondria] + 9 H+ [mitochondria] + 9 NADH [mitochondria]. (No3), no gene assigned.
- 6.82501e-06 prot_P49748 [extracellular] + pmet_HMR_3428 [mitochondria] → 10 acetyl-CoA [mitochondria] + 4 FADH2 [mitochondria] + 9 H+ [mitochondria] + 9 NADH [mitochondria]. (No3), no gene assigned.
- 6.82501e-06 prot_P49748 [extracellular] + pmet_HMR_3429 [mitochondria] → 11 acetyl-CoA [mitochondria] + 5 FADH2 [mitochondria] + 10 H+ [mitochondria] + 10 NADH [mitochondria]. (No3), no gene assigned.
- 6.82501e-06 prot_P49748 [extracellular] + pmet_HMR_3430 [mitochondria] → 11 acetyl-CoA [mitochondria] + 4 FADH2 [mitochondria] + 10 H+ [mitochondria] + 10 NADH [mitochondria]. (No3), no gene assigned.
- 6.82501e-06 prot_P49748 [extracellular] + pmet_HMR_3431 [mitochondria] → 10 acetyl-CoA [mitochondria] + 6 FADH2 [mitochondria] + 9 H+ [mitochondria] + 9 NADH [mitochondria]. (No3), no gene assigned.
- 6.82501e-06 prot_P49748 [extracellular] + pmet_HMR_3432 [mitochondria] → 11 acetyl-CoA [mitochondria] + 7 FADH2 [mitochondria] + 10 H+ [mitochondria] + 10 NADH [mitochondria]. (No3), no gene assigned.
- 6.82501e-06 prot_P49748 [extracellular] + pmet_HMR_3433 [mitochondria] → 11 acetyl-CoA [mitochondria] + 6 FADH2 [mitochondria] + 10 H+ [mitochondria] + 10 NADH [mitochondria]. (No3), no gene assigned.
- 6.82501e-06 prot_P49748 [extracellular] + pmet_HMR_3170 [mitochondria] → (2E)-heneicosenoyl-CoA [mitochondria] + FADH2 [mitochondria]. (No1), no gene assigned.
- 6.82501e-06 prot_P49748 [extracellular] + pmet_HMR_3174 [mitochondria] → (2E)-nonadecenoyl-CoA [mitochondria] + FADH2 [mitochondria]. (No1), no gene assigned.
- 6.82501e-06 prot_P49748 [extracellular] + pmet_HMR_3178 [mitochondria] → (2E)-heptadecenoyl-CoA [mitochondria] + FADH2 [mitochondria]. (No1), no gene assigned.
- 6.82501e-06 prot_P49748 [extracellular] + pmet_HMR_3182 [mitochondria] → (2E)-pentadecenoyl-CoA [mitochondria] + FADH2 [mitochondria]. (No1), no gene assigned.
- 6.82501e-06 prot_P49748 [extracellular] + pmet_HMR_3186 [mitochondria] → (2E)-tridecenoyl-CoA [mitochondria] + FADH2 [mitochondria]. (No1), no gene assigned.
- 6.82501e-06 prot_P49748 [extracellular] + pmet_HMR_3240 [mitochondria] → FADH2 [mitochondria] + trans,cis-2,13-eicosadienoyl-CoA [mitochondria]. (No1), no gene assigned.
- 6.82501e-06 prot_P49748 [extracellular] + pmet_HMR_3244 [mitochondria] → FADH2 [mitochondria] + trans,cis-octadeca-2,11-dienoyl-CoA [mitochondria]. (No1), no gene assigned.
- 6.82501e-06 prot_P49748 [extracellular] + pmet_HMR_3250 [mitochondria] → FADH2 [mitochondria] + trans,cis-hexadeca-2,9-dienoyl-CoA [mitochondria]. (No1), no gene assigned.
- 6.82501e-06 prot_P49748 [extracellular] + pmet_HMR_3258 [mitochondria] → FADH2 [mitochondria] + trans,cis-myristo-2,7-dienoyl-CoA [mitochondria]. (No1), no gene assigned.
- 6.82501e-06 prot_P49748 [extracellular] + pmet_HMR_3218 [mitochondria] → FADH2 [mitochondria] + trans,cis-2,13-docosadienoyl-CoA [mitochondria]. (No1), no gene assigned.
- 6.82501e-06 prot_P49748 [extracellular] + pmet_HMR_3222 [mitochondria] → FADH2 [mitochondria] + trans,cis-2,11-eicosadienoyl-CoA [mitochondria]. (No1), no gene assigned.